Creole Potato Metabolic Model v1.3 - Criolla Colombia (oquinterol/GEMs-Phureja-Creole): pyruvate fermentation to acetate and lactate I
Organism: an organism or community that the file does not name
3 reactions and 19 genes.
The model file names no subsystems; reactions are grouped by the subsystem or pathway that their identifiers have in BiGG, VMH, KEGG or MetaCyc, so a group may be only a fragment of its pathway.

1. pyruvate:NAD+ 2-oxidoreductase (CoA-acetylating) (rxn00154_d0), EC 1.2.1.-, 1.2.1.M10, 1.2.4.1
   NAD + CoA + Pyruvate <-> NADH + CO2 + Acetyl-CoA  (d0)
   Genes: g101290.t1 or g102470.t1 or g105299.t1 or g116103.t1 or g122507.t1 or g125413.t1 or LTA3 [g175534.t1] or LTA3 [g176330.t1] or g177069.t1 or g177071.t1 or g204256.t1 or g23210.t1 or g44755.t1 or IAR4 [g47945.t1] or g48712.t1 or g69521.t1 or IAR4 [g70565.t1] or g72334.t1 or g86471.t1 or g86473.t1 or g86499.t1

2. pyruvate:NAD+ 2-oxidoreductase (CoA-acetylating) (rxn00154_m0), EC 1.2.1.-, 1.2.1.M10, 1.2.4.1
   NAD + CoA + Pyruvate <-> NADH + CO2 + Acetyl-CoA  (m0)
   Genes: g101290.t1 or g102470.t1 or g105299.t1 or g116103.t1 or g122507.t1 or g125413.t1 or LTA3 [g175534.t1] or LTA3 [g176330.t1] or g177069.t1 or g177071.t1 or g204256.t1 or g23210.t1 or g44755.t1 or IAR4 [g47945.t1] or g48712.t1 or g69521.t1 or IAR4 [g70565.t1] or g72334.t1 or g86471.t1 or g86473.t1 or g86499.t1

3. pyruvate:NAD+ 2-oxidoreductase (CoA-acetylating) (rxn00154_n0), EC 1.2.1.-, 1.2.1.M10, 1.2.4.1
   NAD + CoA + Pyruvate <-> NADH + CO2 + Acetyl-CoA  (n0)
   Genes: g101290.t1 or g102470.t1 or g105299.t1 or g116103.t1 or g122507.t1 or g125413.t1 or LTA3 [g175534.t1] or LTA3 [g176330.t1] or g177069.t1 or g177071.t1 or g204256.t1 or g23210.t1 or g44755.t1 or IAR4 [g47945.t1] or g48712.t1 or g69521.t1 or IAR4 [g70565.t1] or g72334.t1 or g86471.t1 or g86473.t1 or g86499.t1

Genes: g101290.t1, g102470.t1, g105299.t1, g116103.t1, g122507.t1, g125413.t1, LTA3, g177069.t1, g177071.t1, g204256.t1, g23210.t1, g44755.t1, IAR4, g48712.t1, g69521.t1, g72334.t1, g86471.t1, g86473.t1, g86499.t1